One subsystem of Path2Models BMID000000141873, a genome-scale metabolic model of Staphylococcus aureus subsp. aureus M013: 14 reactions and 21 genes.
The model assigns no subsystems; reactions are grouped by the KEGG pathway of their KEGG reaction, so a group may be only a fragment of its pathway. Arrows are two-way because the pipeline did not curate directions.

1. acetyl-CoA:acetoacetyl-CoA C-acetyltransferase (thioester-hydrolysing, carboxymethyl-forming), EC 2.3.3.10, 4.1.3.5
   H(+) + CoA + (3S)-3-hydroxy-3-methylglutaryl-CoA(5-) <-> acetoacetyl-CoA(4-) + H2O + acetyl-CoA(4-)  (intracellular)
   Genes: M013TW_2518
   KEGG R01978

2. (S)-3-Hydroxybutanoyl-CoA:NAD+ oxidoreductase, EC 1.1.1.157, 1.1.1.211, 1.1.1.35
   H(+) + NADH(2-) + acetoacetyl-CoA(4-) <-> (S)-3-hydroxybutanoyl-CoA(4-) + NAD(+)  (intracellular)
   Genes: M013TW_0211
   KEGG R01975

3. (S)-3-Hydroxybutanoyl-CoA:NADP+ oxidoreductase, EC 1.1.1.157, 1.1.1.35
   H(+) + acetoacetyl-CoA(4-) + NADPH <-> (S)-3-hydroxybutanoyl-CoA(4-) + NADP(+)  (intracellular)
   Genes: M013TW_0211
   KEGG R01976

4. butanal:NAD+ oxidoreductase (CoA-acylating), EC 1.2.1.10, 1.2.1.57
   H(+) + NADH(2-) + butanoyl-CoA <-> butanal + CoA + NAD(+)  (intracellular)
   Genes: M013TW_0138
   KEGG R01172

5. (R,R)-Butane-2,3-diol:NAD+ oxidoreductase, EC 1.1.1.4
   H(+) + NADH(2-) + (R)-acetoin <-> (R,R)-butane-2,3-diol + NAD(+)  (intracellular)
   Genes: M013TW_0117
   KEGG R02946

6. (R)-Acetoin:NAD+ oxidoreductase, EC 1.1.1.303, 1.1.1.4, 1.1.1.5
   H(+) + NADH(2-) + butane-2,3-dione <-> (R)-acetoin + NAD(+)  (intracellular)
   Genes: M013TW_0117
   KEGG R02855

7. 2-Acetolactate carboxy-lyase, EC 4.1.1.5
   H(+) + 2-acetyllactate <-> CO(2) + (R)-acetoin  (intracellular)
   Genes: M013TW_2173 or M013TW_2578
   KEGG R02947, R02948

8. pyruvate:pyruvate acetaldehydetransferase (decarboxylating), EC 2.2.1.6, 4.1.3.18
   H(+) + 2 pyruvate <-> CO(2) + 2-acetyllactate  (intracellular)
   Genes: M013TW_2007 or M013TW_2008 or M013TW_2174
   KEGG R00006, R00226

9. pyruvate:ferredoxin 2-oxidoreductase (CoA-acetylating), EC 1.2.7.-, 1.2.7.1
   H(+) + CO(2) + reduced ferredoxin + acetyl-CoA(4-) <-> CoA + oxidized ferredoxin + pyruvate  (intracellular)
   Genes: M013TW_0205 or M013TW_1025 or M013TW_1026 or M013TW_1027 or M013TW_1028 or M013TW_1534
   KEGG R01196

10. Acetyl-CoA:formate C-acetyltransferase, EC 1.97.1.4, 2.3.1.54
   CoA + pyruvate <-> acetyl-CoA(4-) + formate  (intracellular)
   Genes: M013TW_0205 or M013TW_1025 or M013TW_1026 or M013TW_1027 or M013TW_1028 or M013TW_1534
   KEGG R00212

11. Acetyl-CoA:acetyl-CoA C-acetyltransferase, EC 2.3.1.16, 2.3.1.9
   CoA + acetoacetyl-CoA(4-) <-> 2 acetyl-CoA(4-)  (intracellular)
   Genes: M013TW_0333 or M013TW_0563
   KEGG R00238

12. 4-aminobutyrate transaminase (pyruvate dependent), EC 2.6.1.-, 2.6.1.96
   4-oxobutanoate + L-alanine zwitterion <-> 4-aminobutanoate + pyruvate  (intracellular)
   Genes: M013TW_2582
   KEGG R10178

13. 4-aminobutanoate:2-oxoglutarate aminotransferase, EC 2.6.1.19
   4-oxobutanoate + L-glutamate <-> 4-aminobutanoate + 2-oxoglutarate  (intracellular)
   Genes: M013TW_2582
   KEGG R01648

14. Succinate:ubiquinone oxidoreductase, EC 1.3.5.1
   succinate(2-) + Ubiquinone <-> Ubiquinol + fumarate(2-)  (intracellular)
   Genes: M013TW_1080 or M013TW_1081 or M013TW_1082
   KEGG R02164

Subsystem: Butanoate metabolism